One subsystem of AGORA2 Escherichia coli TA143, a genome-scale metabolic model of Escherichia coli TA143, version 2.01: 32 reactions and 40 genes.

1. 6-phospho-beta-glucosidase, EC 3.2.1.86
   H2O + Salicin 6-phosphate => 2-(Hydroxymethyl)phenol + D-Glucose 6-phosphate  (cytosol)
   Genes: ECMG_RS07645

2. alpha-D-Glucose 6-phosphate ketol-isomerase, EC 5.3.1.9
   D-Glucose 6-phosphate <=> beta-D-glucose 6-phosphate  (cytosol)
   Genes: ECMG_RS01905

3. beta-D-Glucose 6-phosphate ketol-isomerase, EC 5.3.1.9
   beta-D-glucose 6-phosphate <=> D-Fructose 6-phosphate  (cytosol)
   Genes: ECMG_RS01905

4. Phosphofructokinase, EC 2.7.1.11
   ATP + D-Fructose 6-phosphate => ADP + D-Fructose 1,6-bisphosphate + H+  (cytosol)
   Genes: 656437.3.1950_23.peg or 656437.3.4407_22.peg

5. Fructose-Bisphosphate Aldolase, EC 4.1.2.13
   D-Fructose 1,6-bisphosphate <=> Dihydroxyacetone phosphate + Glyceraldehyde 3-phosphate  (cytosol)
   Genes: 656437.3.2354_4.peg or 656437.3.3286_5.peg

6. Triose-Phosphate Isomerase, EC 5.3.1.1
   Dihydroxyacetone phosphate <=> Glyceraldehyde 3-phosphate  (cytosol)
   Genes: 656437.3.4411_45.peg

7. Glyceraldehyde-3-Phosphate Dehydrogenase, EC 1.2.1.12, 1.2.1.59
   Glyceraldehyde 3-phosphate + NAD+ + phosphate <=> 3-Phospho-D-glyceroyl phosphate + H+ + NADH  (cytosol)
   Genes: 656437.3.1628_11.peg or 656437.3.1629_11.peg

8. Acylphosphatase, EC 3.6.1.7
   3-Phospho-D-glyceroyl phosphate + H2O => 3-Phospho-D-glycerate + H+ + phosphate  (cytosol)
   Genes: ECMG_RS17060

9. Phosphoglycerate Kinase, EC 2.7.2.3
   3-Phospho-D-glycerate + ATP <=> 3-Phospho-D-glyceroyl phosphate + ADP  (cytosol)
   Genes: 656437.3.3287_30.peg

10. Phosphoglycerate Mutase, EC 5.4.2.1, 5.4.2.11, 5.4.2.12
   D-Glycerate 2-phosphate <=> 3-Phospho-D-glycerate  (cytosol)
   Genes: 656437.3.38_33.peg or 656437.3.833_33.peg

11. Fructose-Bisphosphatase, EC 3.1.3.11
   D-Fructose 1,6-bisphosphate + H2O => D-Fructose 6-phosphate + phosphate  (cytosol)
   Genes: 656437.3.3297_10.peg or 656437.3.4417_10.peg or 656437.3.4750_8.peg

12. Glucose-6-Phosphate Isomerase, EC 5.3.1.9
   D-Glucose 6-phosphate <=> D-Fructose 6-phosphate  (cytosol)
   Genes: 656437.3.4530_27.peg

13. Phosphoglucomutase, EC 5.4.2.2, 5.4.2.5, 5.4.2.8
   D-Glucose 1-phosphate <=> D-Glucose 6-phosphate  (cytosol)
   Genes: ECMG_RS18575

14. Salicin 6 phosphate glucohydrolase, EC 3.2.1.86
   H2O + Salicin 6-phosphate => 2-(Hydroxymethyl)phenol + beta-D-glucose 6-phosphate  (cytosol)
   Genes: ECMG_RS08610 or ECMG_RS07645

15. Arbutin 6-phosphate glucohydrolase, EC 3.2.1.86
   Arbutin 6-phosphate + H2O => D-Glucose 6-phosphate + Hydroquinone  (cytosol)
   Genes: ECMG_RS07645

16. Arbutin 6-phosphate glucohydrolase, EC 3.2.1.86
   Arbutin 6-phosphate + H2O => beta-D-glucose 6-phosphate + Hydroquinone  (cytosol)
   Genes: ECMG_RS08610 or ECMG_RS07645

17. Acetyl Coenzyme A Synthetase, EC 6.2.1.1
   Acetate + ATP + CoA => Acetyl-CoA + AMP + Diphosphate  (cytosol)
   Genes: ECMG_RS01685

18. pyruvate dehydrogenase (dihydrolipoamide) reversible, EC 2.3.1.12
   S-Acetyldihydrolipoamide + CoA <=> Acetyl-CoA + dihydrolipoamide  (cytosol)
   Genes: ECMG_RS21155

19. pyruvate dehydrogenase (dihydrolipoamide dehydrogenase), EC 1.8.1.4
   dihydrolipoamide + NAD+ => H+ + lipoamide + NADH  (cytosol)
   Genes: ECMG_RS21150 or ECMG_RS21150 or ECMG_RS20280

20. alcohol dehydrogenase (ethanol), EC 1.1.1.1, 1.1.1.71
   Ethanol + NAD+ <=> Acetaldehyde + H+ + NADH  (cytosol)
   Genes: ECMG_RS20160 or ECMG_RS02665 or ECMG_RS04155 or ECMG_RS00740

21. 6-phospho-beta-glucosidase, EC 3.2.1.86
   6-Phospho-beta-D-glucosyl-(1,4)-D-glucose + H2O => D-Glucose 6-phosphate + D-glucose  (cytosol)
   Genes: ECMG_RS07645

22. aldose 1-epimerase (glucose), reversible, EC 5.1.3.3
   beta D-glucose <=> D-glucose  (cytosol)
   Genes: ECMG_RS02650 or ECMG_RS18265

23. Hexokinase (D-Glucose:ATP), EC 2.7.1.1, 2.7.1.2
   ATP + D-glucose => ADP + D-Glucose 6-phosphate + H+  (cytosol)
   Genes: ECMG_RS10095

24. Enolase, EC 4.2.1.11
   D-Glycerate 2-phosphate <=> H2O + Phosphoenolpyruvate  (cytosol)
   Genes: 656437.3.3110_3.peg

25. Pyruvate Kinase, EC 2.7.1.40
   ADP + H+ + Phosphoenolpyruvate => ATP + Pyruvate  (cytosol)
   Genes: 656437.3.1899_36.peg or 656437.3.2101_36.peg or 656437.3.2102_36.peg

26. L-Lactate Dehydrogenase, EC 1.1.1.27
   L-lactate + NAD+ <=> H+ + NADH + Pyruvate  (cytosol)
   Genes: ECMG_RS04075

27. phosphoenolpyruvate synthase, EC 2.7.9.2
   ATP + H2O + Pyruvate => AMP + 2 H+ + Phosphoenolpyruvate + phosphate  (cytosol)
   Genes: ECMG_RS13570

28. fructose-1-phosphate kinase, EC 2.7.1.56
   ATP + D-Fructose 1-phosphate => ADP + D-Fructose 1,6-bisphosphate + H+  (cytosol)
   Genes: ECMG_RS11350 and unknown gene

29. Glucose-1-phosphatase, irreversible
   D-Glucose 1-phosphate + H2O => D-glucose + phosphate  (cytosol)
   Genes: ECMG_RS0122520

30. glucose-1-phosphate adenylyltransferase, EC 2.7.7.27
   ATP + D-Glucose 1-phosphate + H+ => ADP alpha-D-glucoside(2-) + Diphosphate  (cytosol)
   Genes: ECMG_RS04975 and unknown gene

31. ATPD-glucose 6-phosphotransferase, EC 2.7.1.1
   ATP + beta D-glucose => ADP + beta-D-glucose 6-phosphate + H+  (cytosol)
   Genes: ECMG_RS10095

32. Phosphofructokinase, EC 2.7.1.11
   ATP + D-Tagatose 6-phosphate => ADP + H+ + D-Tagatose 1,6-biphosphate  (cytosol)
   Genes: (ECMG_RS11350 and unknown gene) or ECMG_RS02470

Genes: ECMG_RS07645, ECMG_RS08610, ECMG_RS01685, ECMG_RS17060, ECMG_RS20160, ECMG_RS02665, ECMG_RS04155, ECMG_RS00740, 656437.3.3110_3.peg, 656437.3.2354_4.peg, 656437.3.3286_5.peg, 656437.3.3297_10.peg, 656437.3.4417_10.peg, 656437.3.4750_8.peg, ECMG_RS11350, ECMG_RS0122520, ECMG_RS01905, ECMG_RS02650, ECMG_RS18265, 656437.3.1628_11.peg, 656437.3.1629_11.peg, ECMG_RS04975, ECMG_RS10095, ECMG_RS04075, ECMG_RS21155, ECMG_RS21150, ECMG_RS20280, 656437.3.1950_23.peg, 656437.3.4407_22.peg, ECMG_RS02470, 656437.3.4530_27.peg, 656437.3.3287_30.peg, 656437.3.38_33.peg, 656437.3.833_33.peg, ECMG_RS18575, ECMG_RS13570, 656437.3.1899_36.peg, 656437.3.2101_36.peg, 656437.3.2102_36.peg, 656437.3.4411_45.peg

Subsystem: Glycolysis/gluconeogenesis